Generated from BioCyc Pathway/Genome Database (SMRUCC/GCModeller): VALSYN-PWY, BRANCHED-CHAIN-AA-SYN-PWY
Organism: an organism or community that the file does not name
3 reactions and 4 genes.

1. (S)-2-acetolactate pyruvate-lyase (carboxylating) (ACETOLACTSYN-RXN), EC 2.2.1.6
   H+ + 2 pyruvate → (S)-2-acetolactate + CO2  (CCO-CYTOSOL)
   Genes: (XC_0839) or (XC_0840)

2. (R)-2,3-Dihydroxy-3-methylbutanoate:NADP+ oxidoreductase (isomerizing) (ACETOLACTREDUCTOISOM-RXN), EC 1.1.1.86
   (S)-2-acetolactate + NADPH + H+ → (R)-2,3-dihydroxy-3-methylbutanoate + NADP+  (CCO-CYTOSOL)
   Genes: XC_0841

3. (R)-2,3-Dihydroxy-3-methylbutanoate hydro-lyase (DIHYDROXYISOVALDEHYDRAT-RXN), EC 4.2.1.9
   (R)-2,3-dihydroxy-3-methylbutanoate → 3-methyl-2-oxobutanoate + H2O  (CCO-CYTOSOL)
   Genes: XC_0356

Genes: XC_0356, XC_0839, XC_0840, XC_0841